One subsystem of Lactobacillus brantae DSM 23927 (Tjmoutinho/Lactobacillus), a genome-scale metabolic model of Lacticaseibacillus brantae DSM 23927: 11 reactions and 9 genes.
The model file names no subsystems; reactions are grouped by the subsystem or pathway that their identifiers have in BiGG, VMH, KEGG or MetaCyc, so a group may be only a fragment of its pathway.

- ATP + Glycerate <-> ADP + H+ + 3-Phosphoglycerate in the cytosol. ATP:(R)-glycerate 3-phosphotransferase (EC 2.7.1.31), encoded by 1423727_._3_._peg_._1591.
- NAD + 3-Phosphoglycerate <-> NADH + H+ + 3-Phosphonooxypyruvate in the cytosol. 3-Phospho-D-glycerate:NAD+ 2-oxidoreductase (EC 1.1.1.95), encoded by 1423727_._3_._peg_._1671.
- NADP + Glycerate <-> NADPH + H+ + Hydroxypyruvate in the cytosol. D-Glycerate:NADP+ 2-oxidoreductase (EC 1.1.1.79, 1.1.1.81), encoded by 1423727_._3_._peg_._1575 or 1423727_._3_._peg_._1575.
- NAD + Glycerate <-> NADH + H+ + Hydroxypyruvate in the cytosol. D-Glycerate:NAD+ 2-oxidoreductase (EC 1.1.1.26, 1.1.1.29, 1.1.1.81), encoded by 1423727_._3_._peg_._1575 or 1423727_._3_._peg_._1575 or 1423727_._3_._peg_._1575.
- NADP + Choline <-> NADPH + H+ + Betaine aldehyde in the cytosol. rxn12191 (EC 1.1.1.-, 1.1.1.1), encoded by 1423727_._3_._peg_._1674.
- NAD + Choline <-> NADH + H+ + Betaine aldehyde in the cytosol. choline dehydrogenase (EC 1.1.1.1), encoded by 1423727_._3_._peg_._1674.
- H2O + Cystathionine -> NH3 + L-Cysteine + 2-Oxobutyrate in the cytosol. L-cystathionine cysteine-lyase (deaminating; 2-oxobutanoate-forming) (EC 4.4.1.1), encoded by 1423727_._3_._peg_._1325.
- D-Serine -> NH3 + Pyruvate in the cytosol. D-serine ammonia-lyase (EC 4.3.1.18), encoded by 1423727_._3_._peg_._1272.
- S-Adenosyl-homocysteine + H+ + Sarcosine -> S-Adenosyl-L-methionine + Glycine in the cytosol. S-Adenosyl-L-methionine:glycine N-methyltransferase (EC 2.1.1.156, 2.1.1.162, 2.1.1.20), no gene assigned.
- H2O + Glycine + 5-10-Methylenetetrahydrofolate <-> L-Serine + Tetrahydrofolate in the cytosol. 5,10-Methylenetetrahydrofolate:glycine hydroxymethyltransferase (EC 2.1.2.1), encoded by 1423727_._3_._peg_._665.
- L-Serine -> NH3 + Pyruvate in the cytosol. L-serine ammonia-lyase (EC 4.2.1.13, 4.3.1.17, 4.3.1.19), encoded by 1423727_._3_._peg_._1000 and 1423727_._3_._peg_._999.

Genes: 1423727_._3_._peg_._1000, 1423727_._3_._peg_._999, 1423727_._3_._peg_._1591, 1423727_._3_._peg_._665, 1423727_._3_._peg_._1575, 1423727_._3_._peg_._1674, 1423727_._3_._peg_._1671, 1423727_._3_._peg_._1325, 1423727_._3_._peg_._1272

Subsystem: Glycine, serine and threonine metabolism